29380.14 (emmamglass/ProbioticsAndWomensHealth): Pyrimidine metabolism
Organism: Staphylococcus caprae
69 reactions and 53 genes.
The model file names no subsystems; reactions are grouped by the subsystem or pathway that their identifiers have in BiGG, VMH, KEGG or MetaCyc, so a group may be only a fragment of its pathway.
Identifiers like scar:DWB96_08390 are KEGG genes, often of other species, which seem to stand in for this genome's matching genes.

reaction | equation | compartment | EC | gene rule | PMID
CARBPSYN-RXN | H2CO3 + H2O + 2 ATP + L-Glutamine => Carbamoylphosphate + 2 ADP + Phosphate + L-Glutamate + 2 H+ | cytosol | 6.3.5.5 | haxi:HAALTHF_04080n or scar:DWB96_08390 or scar:DWB96_08385 or ctc:CTC_01706 | -
ASPCARBTRANS-RXN | L-Aspartate + Carbamoylphosphate => Phosphate + H+ + N-Carbamoyl-L-aspartate | cytosol | 2.1.3.2 | scar:DWB96_08400 | -
Dihydroorotase | N-Carbamoyl-L-aspartate + H+ <=> S-Dihydroorotate + H2O | cytosol | 3.5.2.3 | scar:DWB96_08395 | -
(S)-Dihydroorotate:Nad+ Oxidoreductase | NAD + S-Dihydroorotate <=> Orotate + NADH + H+ | cytosol | 1.3.1.14, 1.3.3.2 | metz:METMT2_1214 | -
OPRT | Orotidylic acid + PPi + H+ <=> PRPP + Orotate | cytosol | 2.4.2.10 | scar:DWB96_08375 | -
UMP diphosphorylase | Uracil + PRPP => PPi + H+ + UMP | cytosol | 2.4.2.9 | scar:DWB96_04115 or scar:DWB96_08410 | -
Rxnqt-4150 | UMP + H2O => Uridine + Phosphate | cytosol | 3.1.3.5 | sdp:NCTC12225_02140 or chry:CEY12_02505 or scar:DWB96_11760 or vpn:A21D_00711 or nmk:CHR53_23625 | -
Uridine:Phosphate Alpha-D-Ribosyltransferase | Phosphate + Uridine <=> Uracil + Ribose 1-phosphate | cytosol | 2.4.2.2, 2.4.2.3 | scar:DWB96_03985 | -
deoxyuridine:orthophosphate 2-deoxy-D-ribosyltransferase | Deoxyuridine + Phosphate <=> Uracil + deoxyribose-1-phosphate | cytosol | 2.4.2.1, 2.4.2.23, 2.4.2.3 | scar:DWB96_03975 or scar:DWB96_03985 | -
Thymidine:Phosphate Deoxy-Alpha-D-Ribosyltransferase | Phosphate + Thymidine <=> deoxyribose-1-phosphate + Thymine | cytosol | 2.4.2.2, 2.4.2.4 | scar:DWB96_03985 | -
5-Methylcytosine aminohydrolase | 5-Methylcytosine + H2O + H+ <=> Thymine + NH3 | cytosol | 3.5.4.1 | sfa:Sfla_2548 | -
Cytidine:orthophosphate alpha-D-ribosyltransferase | Cytosine + Ribose 1-phosphate => Phosphate + Cytidine | cytosol | 2.4.2.2 | scar:DWB96_03985 | -
Cytidine Deaminase | H2O + H+ + Cytidine <=> NH3 + Uridine | cytosol | 3.5.4.5 | scar:DWB96_06470 | -
ITP:uridine 5'-phosphotransferase | ITP + Uridine <=> H+ + IDP + UMP | cytosol | 2.7.1.48 | scar:DWB96_06280 or brr:C1N80_08300 | -
ITP:cytidine 5'-phosphotransferase | ITP + Cytidine <=> CMP + H+ + IDP | cytosol | 2.7.1.48 | scar:DWB96_06280 or brr:C1N80_08300 | -
Ump Kinase | ATP + H+ + UMP <=> ADP + UDP | cytosol | 2.7.4.14, 2.7.4.22, 2.7.4.4 | scap:AYP1020_0567 or scar:DWB96_06900 | -
dUTP:uridine 5'-phosphotransferase | Uridine + dUTP <=> H+ + UMP + dUDP | cytosol | 2.7.1.48 | scar:DWB96_06280 or brr:C1N80_08300 | -
dGTP:uridine 5'-phosphotransferase | dGTP + Uridine <=> H+ + UMP + dGDP | cytosol | 2.7.1.48 | scar:DWB96_06280 or brr:C1N80_08300 | -
GTP:uridine 5'-phosphotransferase | GTP + Uridine <=> GDP + H+ + UMP | cytosol | 2.7.1.48 | scar:DWB96_06280 or brr:C1N80_08300 | -
UTP:uridine 5'-phosphotransferase | UTP + Uridine <=> UDP + H+ + UMP | cytosol | 2.7.1.48 | scar:DWB96_06280 or brr:C1N80_08300 | -
dCTP:uridine 5'-phosphotransferase | Uridine + dCTP <=> H+ + UMP + dCDP | cytosol | 2.7.1.48 | scar:DWB96_06280 or brr:C1N80_08300 | -
dTTP:uridine 5'-phosphotransferase | Uridine + TTP <=> H+ + UMP + dTDP | cytosol | 2.7.1.48 | scar:DWB96_06280 or brr:C1N80_08300 | -
ATP:uridine 5'-phosphotransferase | ATP + Uridine <=> ADP + H+ + UMP | cytosol | 2.7.1.48 | scar:DWB96_06280 or brr:C1N80_08300 | -
dATP:uridine 5'-phosphotransferase | dATP + Uridine <=> H+ + UMP + dADP | cytosol | 2.7.1.48 | scar:DWB96_06280 or brr:C1N80_08300 | -
dATP:cytidine 5'-phosphotransferase | dATP + Cytidine <=> CMP + H+ + dADP | cytosol | 2.7.1.48 | scar:DWB96_06280 or brr:C1N80_08300 | -
Dtdp Phosphotransferase | dTDP + ATP <=> TTP + ADP | cytosol | 2.7.4.6 | scar:DWB96_06940 | -
dTTP:cytidine 5'-phosphotransferase | TTP + Cytidine <=> CMP + H+ + dTDP | cytosol | 2.7.1.48 | scar:DWB96_06280 or brr:C1N80_08300 | -
Thymidylate Kinase | ATP + H+ + dTMP <=> ADP + dTDP | cytosol | 2.7.4.12, 2.7.4.13, 2.7.4.9 | scar:DWB96_12245 | -
Dcdp Phosphotransferase | dCDP + ATP <=> dCTP + ADP | cytosol | 2.7.4.6 | scar:DWB96_06940 | -
dCTP:cytidine 5'-phosphotransferase | dCTP + Cytidine <=> CMP + H+ + dCDP | cytosol | 2.7.1.48 | scar:DWB96_06280 or brr:C1N80_08300 | -
2'-Deoxycytidine diphosphate:oxidized-thioredoxin 2'-oxidoreductase | CDP + trdrd <=> H2O + dCDP + trdox | cytosol | 1.17.4.1 | scar:DWB96_10570 or scar:DWB96_10575 or pzi:CWO85_01355 | -
Cytidylate Kinase | ATP + H+ + dCMP <=> ADP + dCDP | cytosol | 2.7.4.14, 2.7.4.25 | scar:DWB96_06900 | -
Thioredoxin Reductase (Nadph) | NADPH + H+ + trdox <=> NADP + trdrd | cytosol | 1.6.4.5, 1.8.1.9 | tnr:Thena_0898 or sphz:E3D81_00260 or mauu:NCTC10437_03774 or scar:DWB96_06890 or tfa:BW733_11380 or scar:DWB96_10400 or elm:ELI_0642 or kyr:CVV65_01460 or hor:Hore_20410 or cte:CT1512 | -
2'-Deoxyuridine 5'-diphosphate:oxidized-thioredoxin | UDP + trdrd <=> H2O + dUDP + trdox | cytosol | 1.17.4.1 | scar:DWB96_10570 or scar:DWB96_10575 or pzi:CWO85_01355 | -
Dudp Phosphotransferase | dUDP + ATP <=> ADP + dUTP | cytosol | 2.7.4.6 | scar:DWB96_06940 | -
Dutp Pyrophosphatase | dUTP + H2O => PPi + 2 H+ + dUMP | cytosol | 3.6.1.19, 3.6.1.23 | scar:DWB96_08880 or ntr:B0W44_04475 or scar:DWB96_08705 | -
5'-Nucleotidase (Dump) | dUMP + H2O => Phosphate + Deoxyuridine | cytosol | 3.1.3.5 | sdp:NCTC12225_02140 or chry:CEY12_02505 or msq:BKP64_14525 or scar:DWB96_11760 or vpn:A21D_00711 or nmk:CHR53_23625 | -
ATP:deoxyuridine 5'-phosphotransferase | ATP + Deoxyuridine <=> ADP + H+ + dUMP | cytosol | 2.7.1.21 | scar:DWB96_04080 | -
5,10-Methylenetetrahydrofolate:dUMP C-methyltransferase | 5-10-Methylenetetrahydrofolate + dUMP => Dihydrofolate + dTMP | cytosol | 2.1.1.45 | scar:DWB96_07110 | -
5'-nucleotidase (dTMP) | dTMP + H2O => Thymidine + Phosphate | cytosol | 3.1.3.35, 3.1.3.5 | sdp:NCTC12225_02140 or chry:CEY12_02505 or msq:BKP64_14525 or scar:DWB96_11760 or vpn:A21D_00711 or nmk:CHR53_23625 | -
ATP:thymidine 5'-phosphotransferase | Thymidine + ATP <=> dTMP + ADP + H+ | cytosol | 2.7.1.21 | scar:DWB96_04080 | -
Dcmp Aminohydrolase | H2O + H+ + dCMP <=> NH3 + dUMP | cytosol | 3.5.4.12 | scar:DWB96_06370 | -
ATP:dUMP phosphotransferase | ATP + H+ + dUMP <=> ADP + dUDP | cytosol | 2.7.4.4, 2.7.4.9 | scar:DWB96_12245 | -
dUTP:cytidine 5'-phosphotransferase | dUTP + Cytidine <=> CMP + H+ + dUDP | cytosol | 2.7.1.48 | scar:DWB96_06280 or brr:C1N80_08300 | -
Deoxycytidine aminohydrolase | H2O + H+ + Deoxycytidine <=> NH3 + Deoxyuridine | cytosol | 3.5.4.14, 3.5.4.5 | scar:DWB96_06470 | -
dGTP:cytidine 5'-phosphotransferase | dGTP + Cytidine <=> CMP + H+ + dGDP | cytosol | 2.7.1.48 | scar:DWB96_06280 or brr:C1N80_08300 | -
UTP:cytidine 5'-phosphotransferase | UTP + Cytidine <=> UDP + CMP + H+ | cytosol | 2.7.1.48 | scar:DWB96_06280 or brr:C1N80_08300 | -
ATP:cytidine 5'-phosphotransferase | ATP + Cytidine <=> ADP + CMP + H+ | cytosol | 2.7.1.-, 2.7.1.213, 2.7.1.48 | scar:DWB96_06280 or brr:C1N80_08300 | -
GTP:cytidine 5'-phosphotransferase | GTP + Cytidine <=> GDP + CMP + H+ | cytosol | 2.7.1.-, 2.7.1.48 | scar:DWB96_06280 or brr:C1N80_08300 | -
Dihydroorotate Dehydrogenase (Ambiguous) | O2 + S-Dihydroorotate => H2O2 + Orotate | cytosol | 1.3.3.1, 1.3.98.1 | scar:DWB96_01845 | -
Cytidine-5'-Monophosphate Phosphohydrolase | H2O + CMP => Cytidine + Phosphate | cytosol | 3.1.3.5, 3.1.3.91 | sdp:NCTC12225_02140 or chry:CEY12_02505 or scar:DWB96_11760 or vpn:A21D_00711 or nmk:CHR53_23625 | -
2',3'-Cyclic UMP 3'-nucleotidohydrolase | 2',3'-Cyclic UMP + H2O <=> 3'-UMP + H+ | cytosol | 3.1.4.16 | skl:C7J89_10895 or scar:DWB96_00940 or vpn:A21D_00711 or nmk:CHR53_23625 | -
3'-nucleotidase (3'-UMP) | H2O + 3'-UMP => Phosphate + Uridine | cytosol | 3.1.3.6 | skl:C7J89_10895 or scar:DWB96_00940 or vpn:A21D_00711 or nmk:CHR53_23625 | -
2',3'-Cyclic CMP 3'-nucleotidohydrolase | 2',3'-Cyclic CMP + H2O <=> 3'-CMP + H+ | cytosol | 3.1.4.16 | skl:C7J89_10895 or scar:DWB96_00940 or vpn:A21D_00711 or nmk:CHR53_23625 | -
3'-nucleotidase (3'-cMP) | H2O + 3'-CMP => Phosphate + Cytidine | cytosol | 3.1.3.6 | skl:C7J89_10895 or scar:DWB96_00940 or vpn:A21D_00711 or nmk:CHR53_23625 | -
Udpglucose Pyrophosphohydrolase | H2O + UDP-glucose => 2 H+ + Glucose-1-phosphate + UMP | cytosol | 3.6.1.45, 3.6.1.8, 3.6.1.9 | cug:C1N91_03625 | -
Cytosine aminohydrolase | Cytosine + H2O + H+ => NH3 + Uracil | cytosol | 3.5.4.1 | sfa:Sfla_2548 | -
ATP:UDP phosphotransferase | ATP + UDP <=> ADP + UTP | cytosol | 2.7.4.6 | scar:DWB96_06940 | -
CTP synthase | UTP + H2O + ATP + L-Glutamine => ADP + Phosphate + L-Glutamate + CTP + 2 H+ | cytosol | 6.3.4.2 | scar:DWB96_04035 | -
Ctp Diphosphohydrolase (Diphosphate-Forming) | CTP + H2O => PPi + CMP + 2 H+ | cytosol | 3.6.1.-, 3.6.1.65, 3.6.1.8 | cug:C1N91_03625 | -
ATP:CDP phosphotransferase | ATP + CDP <=> ADP + CTP | cytosol | 2.7.4.6 | scar:DWB96_06940 | -
Utp:Ammonia Ligase (Adp-Forming) | ATP + NH3 + UTP => ADP + Phosphate + CTP + 2 H+ | cytosol | 6.3.4.2 | scar:DWB96_04035 | -
Uridine triphosphate pyrophosphohydrolase | H2O + UTP => PPi + 2 H+ + UMP | cytosol | 3.6.1.19, 3.6.1.8 | cug:C1N91_03625 | -
Atp:2'-Deoxy-5-Hydroxymethylcytidine-5'-Diphosphate Phosphotransferase | 2'-Deoxy-5-hydroxymethylcytidine-5'-diphosphate + ATP <=> 2'-Deoxy-5-hydroxymethylcytidine-5'-triphosphate + ADP | cytosol | 2.7.4.6 | scar:DWB96_06940 | -
ODCase | H+ + Orotidylic acid => CO2 + UMP | cytosol | 4.1.1.23 | scar:DWB96_08380 | -
Cytidylate Kinase | ATP + CMP + H+ <=> ADP + CDP | cytosol | 2.7.4.14, 2.7.4.25 | scar:DWB96_06900 | -
3-Hydroxypropionate:Nadp+ Oxidoreductase | Hydracrylic acid + NADP <=> NADPH + H+ + 3-Oxopropanoate | cytosol | 1.1.1.-, 1.1.1.298 | lha:LHA_1688 | -
5'-Nucleotidase (Dcmp) | dCMP + H2O => Deoxycytidine + Phosphate | cytosol | 3.1.3.-, 3.1.3.5 | sdp:NCTC12225_02140 or chry:CEY12_02505 or msq:BKP64_14525 or scar:DWB96_11760 or vpn:A21D_00711 or nmk:CHR53_23625 | -
ATP:deoxycitidine 5'-phosphotransferase | ATP + Deoxycytidine <=> ADP + H+ + dCMP | cytosol | 2.7.1.145, 2.7.1.74 | scar:DWB96_11730 | -

Genes: scar:DWB96_03975, scar:DWB96_03985, haxi:HAALTHF_04080n, scar:DWB96_08390, scar:DWB96_08385, ctc:CTC_01706, tnr:Thena_0898, sphz:E3D81_00260, mauu:NCTC10437_03774, scar:DWB96_06890, tfa:BW733_11380, scar:DWB96_10400, elm:ELI_0642, kyr:CVV65_01460, hor:Hore_20410, cte:CT1512, sdp:NCTC12225_02140, chry:CEY12_02505, msq:BKP64_14525, scar:DWB96_11760, vpn:A21D_00711, nmk:CHR53_23625, scar:DWB96_08395, scar:DWB96_04035, scar:DWB96_08880, ntr:B0W44_04475, scar:DWB96_08705, skl:C7J89_10895, scar:DWB96_00940, scar:DWB96_04115, scar:DWB96_08410, metz:METMT2_1214, scar:DWB96_07110, scar:DWB96_01845, cug:C1N91_03625, sfa:Sfla_2548, scar:DWB96_08375, scar:DWB96_11730, scar:DWB96_06370, scar:DWB96_06940, scap:AYP1020_0567, scar:DWB96_06900, scar:DWB96_12245, scar:DWB96_08380, scar:DWB96_10570, scar:DWB96_10575, pzi:CWO85_01355, scar:DWB96_04080, lha:LHA_1688, scar:DWB96_08400, scar:DWB96_06470, scar:DWB96_06280, brr:C1N80_08300